Pathway: Degradation of aromatic compounds - Dehalogenimonas formicexedens
KEGG pathway dfo01220
Organism: Dehalogenimonas formicexedens (Prokaryotes > Bacteria > Chloroflexota > Dehalogenimonas)
Derived from the reference map by orthology, which does not show that the pathway is active here.
Class: Pathway map

[Reactions]
* 2-Hydroxymuconate <=> gamma-Oxalocrotonate (R03966, EC 5.3.2.6). Catalysed by 4-oxalocrotonate tautomerase: praC|xylH (Dform_00948).
* 2-Hydroxy-5-methyl-cis,cis-muconate <=> 2-Oxo-5-methyl-cis-muconate (R05389, EC 5.3.2.6). Catalysed by 4-oxalocrotonate tautomerase: praC|xylH.
